Pathway: Lysine biosynthesis - Sphingobacterium sp. CZ-2
KEGG pathway sphz00300
Organism: Sphingobacterium sp. CZ-2 (Prokaryotes > Bacteria > Bacteroidota > Sphingobacterium)
Derived from the reference map by orthology, which does not show that the pathway is active here.
Class: Metabolism > Amino acid metabolism

Lysine biosynthesis, DAP aminotransferase pathway, aspartate => lysine (module M00527, complete in this genome):
Step 1: L-Aspartate => 4-Phospho-L-aspartate. ATP + L-Aspartate <=> ADP + 4-Phospho-L-aspartate (R00480, EC 2.7.2.4). Catalysed by aspartate kinase: E3D81_03460, E3D81_13285; bifunctional aspartokinase / homoserine dehydrogenase 1: thrA (E3D81_09910).
Step 2: 4-Phospho-L-aspartate => L-Aspartate 4-semialdehyde. L-Aspartate 4-semialdehyde + Orthophosphate + NADP+ <=> 4-Phospho-L-aspartate + NADPH + H+ (R02291, EC 1.2.1.11). Catalysed by aspartate-semialdehyde dehydrogenase: E3D81_01185.
Step 3: L-Aspartate 4-semialdehyde => (2S,4S)-4-Hydroxy-2,3,4,5-tetrahydrodipicolinate. L-Aspartate 4-semialdehyde + Pyruvate <=> (2S,4S)-4-Hydroxy-2,3,4,5-tetrahydrodipicolinate + H2O (R10147, EC 4.3.3.7). Catalysed by 4-hydroxy-tetrahydrodipicolinate synthase: E3D81_06275.
Step 4: (2S,4S)-4-Hydroxy-2,3,4,5-tetrahydrodipicolinate => 2,3,4,5-Tetrahydrodipicolinate. 2,3,4,5-Tetrahydrodipicolinate + NAD+ + H2O <=> (2S,4S)-4-Hydroxy-2,3,4,5-tetrahydrodipicolinate + NADH + H+ (R04198, EC 1.17.1.8). Catalysed by 4-hydroxy-tetrahydrodipicolinate reductase: dapB (E3D81_01410). Alternatively: 2,3,4,5-Tetrahydrodipicolinate + NADP+ + H2O <=> (2S,4S)-4-Hydroxy-2,3,4,5-tetrahydrodipicolinate + NADPH + H+ (R04199, EC 1.17.1.8). Catalysed by 4-hydroxy-tetrahydrodipicolinate reductase: dapB.
Step 5: 2,3,4,5-Tetrahydrodipicolinate <=> LL-2,6-Diaminoheptanedioate. LL-2,6-Diaminoheptanedioate + 2-Oxoglutarate <=> 2,3,4,5-Tetrahydrodipicolinate + L-Glutamate + H2O (R07613, EC 2.6.1.83). Catalysed by LL-diaminopimelate aminotransferase: E3D81_13155.
Step 6: LL-2,6-Diaminoheptanedioate <=> meso-2,6-Diaminoheptanedioate (R02735, EC 5.1.1.7). Catalysed by diaminopimelate epimerase: E3D81_01480.
Step 7: meso-2,6-Diaminoheptanedioate => L-Lysine. meso-2,6-Diaminoheptanedioate <=> L-Lysine + CO2 (R00451, EC 4.1.1.20). Catalysed by diaminopimelate decarboxylase: lysA (E3D81_03465).

Lysine biosynthesis, succinyl-DAP pathway, aspartate => lysine (module M00016, partly present):
Step 1: L-Aspartate => 4-Phospho-L-aspartate. Reaction R00480 (E3D81_03460, E3D81_13285, thrA), as in step 1 of module M00527.
Step 2: 4-Phospho-L-aspartate => L-Aspartate 4-semialdehyde. Reaction R02291 (E3D81_01185), as in step 2 of module M00527.
Step 3: L-Aspartate 4-semialdehyde => (2S,4S)-4-Hydroxy-2,3,4,5-tetrahydrodipicolinate. Reaction R10147 (E3D81_06275), as in step 3 of module M00527.
Step 4: (2S,4S)-4-Hydroxy-2,3,4,5-tetrahydrodipicolinate => 2,3,4,5-Tetrahydrodipicolinate. Reaction R04198 (dapB), as in step 4 of module M00527. Alternatively: Reaction R04199 (dapB), as in step 4 of module M00527.
Step 5: 2,3,4,5-Tetrahydrodipicolinate => N-Succinyl-2-L-amino-6-oxoheptanedioate. Succinyl-CoA + 2,3,4,5-Tetrahydrodipicolinate + H2O <=> CoA + N-Succinyl-2-L-amino-6-oxoheptanedioate (R04365, EC 2.3.1.117). Catalysed by 2,3,4,5-tetrahydropyridine-2,6-dicarboxylate N-succinyltransferase: E3D81_08300.
Step 6: N-Succinyl-2-L-amino-6-oxoheptanedioate <=> N-Succinyl-LL-2,6-diaminoheptanedioate. N-Succinyl-LL-2,6-diaminoheptanedioate + 2-Oxoglutarate <=> N-Succinyl-2-L-amino-6-oxoheptanedioate + L-Glutamate (R04475, EC 2.6.1.17). Catalysed by acetylornithine/N-succinyldiaminopimelate aminotransferase: E3D81_02615.
Step 7: N-Succinyl-LL-2,6-diaminoheptanedioate => LL-2,6-Diaminoheptanedioate. Reaction R02734. No gene is listed for this step.
Step 8: LL-2,6-Diaminoheptanedioate <=> meso-2,6-Diaminoheptanedioate. Reaction R02735 (E3D81_01480), as in step 6 of module M00527.
Step 9: meso-2,6-Diaminoheptanedioate => L-Lysine. Reaction R00451 (lysA), as in step 7 of module M00527.

Further reactions:
  meso-2,6-Diaminoheptanedioate => UDP-N-acetylmuramoyl-L-alanyl-gamma-D-glutamyl-meso-2,6-diaminopimelate. ATP + UDP-N-acetylmuramoyl-L-alanyl-D-glutamate + meso-2,6-Diaminoheptanedioate <=> ADP + Orthophosphate + UDP-N-acetylmuramoyl-L-alanyl-gamma-D-glutamyl-meso-2,6-diaminopimelate (R02788, EC 6.3.2.13). Catalysed by UDP-N-acetylmuramoyl-L-alanyl-D-glutamate--2,6-diaminopimelate ligase: E3D81_07765.
  UDP-N-acetylmuramoyl-L-alanyl-gamma-D-glutamyl-meso-2,6-diaminopimelate => UDP-N-acetylmuramoyl-L-alanyl-D-glutamyl-6-carboxy-L-lysyl-D-alanyl-D-alanine. ATP + UDP-N-acetylmuramoyl-L-alanyl-gamma-D-glutamyl-meso-2,6-diaminopimelate + D-Alanyl-D-alanine <=> ADP + Orthophosphate + UDP-N-acetylmuramoyl-L-alanyl-D-glutamyl-6-carboxy-L-lysyl-D-alanyl-D-alanine (R04617, EC 6.3.2.10). Catalysed by Alr-MurF fusion protein: E3D81_03980; UDP-N-acetylmuramoyl-tripeptide--D-alanyl-D-alanine ligase: E3D81_01025.
  L-Homoserine <=> L-Aspartate 4-semialdehyde. L-Homoserine + NAD+ <=> L-Aspartate 4-semialdehyde + NADH + H+ (R01773, EC 1.1.1.3). Catalysed by homoserine dehydrogenase: E3D81_06295; bifunctional aspartokinase / homoserine dehydrogenase 1: thrA.
  L-Homoserine <=> L-Aspartate 4-semialdehyde. L-Homoserine + NADP+ <=> L-Aspartate 4-semialdehyde + NADPH + H+ (R01775, EC 1.1.1.3). Catalysed by homoserine dehydrogenase: E3D81_06295; bifunctional aspartokinase / homoserine dehydrogenase 1: thrA.

Modules complete in this genome:
  Lysine biosynthesis, DAP aminotransferase pathway, aspartate => lysine (M00527)
